Pathway: Lysine degradation - Cutibacterium acnes 6609
KEGG pathway pcn00310
Organism: Cutibacterium acnes 6609 (Prokaryotes > Bacteria > Actinomycetota > Cutibacterium)
Projected from a reference pathway through KEGG orthologs, so not all of it need apply to this organism.
Class: Metabolism > Amino acid metabolism

## Reactions
  5-Oxopentanoate <=> Glutarate. 5-Oxopentanoate + NAD+ + H2O <=> Glutarate + NADH + H+ (R02401, EC 1.2.1.20). Catalysed by succinate-semialdehyde dehydrogenase / glutarate-semialdehyde dehydrogenase: TIB1ST10_00390.
  Enzyme N6-(dihydrolipoyl)lysine => Enzyme N6-(lipoyl)lysine. Enzyme N6-(dihydrolipoyl)lysine + NAD+ <=> Enzyme N6-(lipoyl)lysine + NADH + H+ (R07618, EC 1.8.1.4). Catalysed by dihydrolipoyl dehydrogenase: TIB1ST10_06295.
  (2R,5S)-2,5-Diaminohexanoate <=> 2-Amino-5-oxohexanoate. (2R,5S)-2,5-Diaminohexanoate + H2O + NAD+ <=> 2-Amino-5-oxohexanoate + Ammonia + NADH + H+ (R04687, EC 1.4.1.12). Catalysed by 2,4-diaminopentanoate dehydrogenase: TIB1ST10_11600.
  (2R,5S)-2,5-Diaminohexanoate <=> 2-Amino-5-oxohexanoate. (2R,5S)-2,5-Diaminohexanoate + H2O + NADP+ <=> 2-Amino-5-oxohexanoate + Ammonia + NADPH + H+ (R04688, EC 1.4.1.12). Catalysed by 2,4-diaminopentanoate dehydrogenase: TIB1ST10_11600.
